Glycolysis / Gluconeogenesis in Lacticaseibacillus rhamnosus
Subsystem of Lactobacillus rhamnosus strain Lrh46 (Tjmoutinho/Lactobacillus), a genome-scale metabolic model of Lacticaseibacillus rhamnosus. It holds 23 reactions and 36 genes.
The model file names no subsystems; reactions are grouped by the subsystem or pathway that their identifiers have in BiGG, VMH, KEGG or MetaCyc, so a group may be only a fragment of its pathway.

1. ATP:oxaloacetate carboxy-lyase (transphosphorylating;phosphoenolpyruvate-forming) (rxn00247_c), EC 4.1.1.49
   ATP + Oxaloacetate -> ADP + CO2 + Phosphoenolpyruvate  (cytosol)
   Genes: 47715_._281_._peg_._3042

2. ITP:oxaloacetate carboxy-lyase (adding ITP; phosphoenolpyruvate-forming) (rxn00519_c), EC 4.1.1.32
   Oxaloacetate + ITP <-> CO2 + Phosphoenolpyruvate + IDP  (cytosol)
   Genes: 47715_._281_._peg_._1423

3. ATP:pyruvate 2-O-phosphotransferase (rxn00148_c), EC 2.7.1.40
   ATP + Pyruvate <-> ADP + Phosphoenolpyruvate + H+  (cytosol)
   Genes: 47715_._281_._peg_._1117

4. 2-phospho-D-glycerate hydro-lyase (phosphoenolpyruvate-forming) (rxn00459_c), EC 4.2.1.11
   2-Phospho-D-glycerate <-> H2O + Phosphoenolpyruvate  (cytosol)
   Genes: 47715_._281_._peg_._1487

5. Salicin 6-phosphate glucohydrolase (rxn03482_c), EC 3.2.1.86
   H2O + Salicin-6P -> beta-D-Glucose 6-phosphate + Saligenin  (cytosol)
   Genes: (47715_._281_._peg_._2263 or 47715_._281_._peg_._2264 or 47715_._281_._peg_._264 or 47715_._281_._peg_._265 or 47715_._281_._peg_._2845 or 47715_._281_._peg_._402 or 47715_._281_._peg_._546) or (47715_._281_._peg_._2263 or 47715_._281_._peg_._2264 or 47715_._281_._peg_._264 or 47715_._281_._peg_._265 or 47715_._281_._peg_._2845 or 47715_._281_._peg_._402 or 47715_._281_._peg_._546)

6. beta-D-Glucose 6-phosphate ketol-isomerase (rxn02380_c), EC 5.3.1.9
   beta-D-Glucose 6-phosphate <-> D-fructose-6-phosphate  (cytosol)
   Genes: 47715_._281_._peg_._241 or 47715_._281_._peg_._2961

7. ATP:beta-D-glucose 6-phosphotransferase (rxn01169_c), EC 2.7.1.1, 2.7.1.2
   ATP + beta-D-Glucose <-> ADP + H+ + beta-D-Glucose 6-phosphate  (cytosol)
   Genes: 47715_._281_._peg_._1455

8. alpha-D-Glucose 6-phosphate ketol-isomerase (rxn01977_c), EC 5.1.3.15, 5.3.1.9
   D-glucose-6-phosphate <-> beta-D-Glucose 6-phosphate  (cytosol)
   Genes: 47715_._281_._peg_._241 or 47715_._281_._peg_._2961

9. D-Glyceraldehyde-3-phosphate:NAD+ oxidoreductase(phosphorylating) (rxn00781_c), EC 1.2.1.12, 1.2.1.59
   NAD + Phosphate + Glyceraldehyde3-phosphate <-> NADH + H+ + 1,3-Bisphospho-D-glycerate  (cytosol)
   Genes: 47715_._281_._peg_._1490

10. ATP:3-phospho-D-glycerate 1-phosphotransferase (rxn01100_c), EC 2.7.2.3
   ATP + 3-Phosphoglycerate <-> ADP + 1,3-Bisphospho-D-glycerate  (cytosol)
   Genes: 47715_._281_._peg_._1489

11. 3-phospho-D-glycerate 1,2-phosphomutase (rxn01216_c), EC 5.4.2.1, 5.4.2.4
   H+ + 1,3-Bisphospho-D-glycerate <-> DPG  (cytosol)
   Genes: 47715_._281_._peg_._1502

12. GTP:oxaloacetate carboxy-lyase (adding GTP;phosphoenolpyruvate-forming) (rxn00305_c), EC 4.1.1.32
   Oxaloacetate + GTP -> CO2 + GDP + Phosphoenolpyruvate  (cytosol)
   Genes: 47715_._281_._peg_._1423

13. (S)-Lactate:NAD+ oxidoreductase (rxn00499_c), EC 1.1.1.27
   NAD + L-Lactate <-> NADH + Pyruvate + H+  (cytosol)
   Genes: (47715_._281_._peg_._1167 or 47715_._281_._peg_._2663 or 47715_._281_._peg_._2692 or 47715_._281_._peg_._2760) or (47715_._281_._peg_._1167 or 47715_._281_._peg_._2663 or 47715_._281_._peg_._2692 or 47715_._281_._peg_._2760)

14. pyruvate:thiamin diphosphate acetaldehydetransferase (decarboxylating) (rxn00011_c), EC 1.2.4.1, 2.2.1.6, 4.1.1.1
   Pyruvate + TPP + H+ -> CO2 + 2-Hydroxyethyl-ThPP  (cytosol)
   Genes: 47715_._281_._peg_._729 or (47715_._281_._peg_._1170 and 47715_._281_._peg_._1171)

15. 2-(alpha-Hydroxyethyl)thiamine diphosphate:lipoamide (rxn02342_c), EC 1.2.4.1
   Lipoamide + 2-Hydroxyethyl-ThPP <-> TPP + S-Acetyldihydrolipoamide  (cytosol)
   Genes: 47715_._281_._peg_._1170 and 47715_._281_._peg_._1171

16. acetyl-CoA:enzyme N6-(dihydrolipoyl)lysine S-acetyltransferase (rxn01871_c), EC 2.3.1.12
   Acetyl-CoA + Dihydrolipoamide <-> CoA + S-Acetyldihydrolipoamide  (cytosol)
   Genes: 47715_._281_._peg_._1169

17. D-glyceraldehyde-3-phosphate aldose-ketose-isomerase (rxn00747_c), EC 5.3.1.1
   Glyceraldehyde3-phosphate <-> Glycerone-phosphate  (cytosol)
   Genes: 47715_._281_._peg_._1334 or 47715_._281_._peg_._1488

18. D-Glucose-1-phosphate:D-glucose-1-phosphate 6-phosphotransferase (rxn00705_c), EC 2.7.1.41
   2 H+ + 2 Glucose-1-phosphate <-> D-Glucose + alpha-D-glucose-1,6-biphosphate  (cytosol)
   Genes: 47715_._281_._peg_._437 or 47715_._281_._peg_._444

19. D-glucose 1-epimerase (rxn01171_c), EC 5.1.3.3
   D-Glucose <-> beta-D-Glucose  (cytosol)
   Genes: 47715_._281_._peg_._2611 or 47715_._281_._peg_._3011

20. Arbutin 6-phosphate glucohydrolase (rxn03481_c), EC 3.2.1.86
   H2O + Arbutin-6P -> Quinol + beta-D-Glucose 6-phosphate  (cytosol)
   Genes: (47715_._281_._peg_._2263 or 47715_._281_._peg_._2264 or 47715_._281_._peg_._264 or 47715_._281_._peg_._265 or 47715_._281_._peg_._2845 or 47715_._281_._peg_._402 or 47715_._281_._peg_._546) or (47715_._281_._peg_._2263 or 47715_._281_._peg_._2264 or 47715_._281_._peg_._264 or 47715_._281_._peg_._265 or 47715_._281_._peg_._2845 or 47715_._281_._peg_._402 or 47715_._281_._peg_._546)

21. 2-Phospho-D-glycerate 2,3-phosphomutase (rxn01106_c), EC 5.4.2.1, 5.4.2.11, 5.4.2.12
   2-Phospho-D-glycerate <-> 3-Phosphoglycerate  (cytosol)
   Genes: 47715_._281_._peg_._2103 or 47715_._281_._peg_._927

22. Ethanol:NAD+ oxidoreductase (rxn00543_c), EC 1.1.1.1, 1.1.1.71
   NAD + Ethanol <-> NADH + H+ + Acetaldehyde  (cytosol)
   Genes: (47715_._281_._peg_._2328 or 47715_._281_._peg_._2508) or (47715_._281_._peg_._2328 or 47715_._281_._peg_._2508)

23. alpha-D-Glucose 1-phosphate 1,6-phosphomutase (rxn00704_c), EC 5.4.2.2, 5.4.2.5
   Glucose-1-phosphate <-> D-glucose-6-phosphate  (cytosol)
   Genes: 47715_._281_._peg_._1476